One subsystem of BY (cumbof/muODE), a genome-scale metabolic model of an organism or community that the file does not name: 6 reactions and 2 genes.

- H2O + Adenosine => Adenine + D-Ribose in the cytosol. Adenosine ribohydrolase (EC 3.2.2.1), encoded by CM170637_1_998.
- PRPP + Adenine => PPi + H+ + AMP in the cytosol. AMP:diphosphate phospho-D-ribosyltransferase (EC 2.4.2.7), encoded by CM170637_1_974.
- H2O + Adenosine <=> Adenine + beta-D-Ribofuranose in the cytosol. Adenosine ribohydrolase (EC 3.2.2.1), encoded by CM170637_1_998.
- PRPP + Guanine => PPi + H+ + GMP in the cytosol. GMP:diphosphate 5-phospho-alpha-D-ribosyltransferase (EC 2.4.2.22), encoded by CM170637_1_974.
- PRPP + 5-Amino-4-imidazolecarboxyamide => PPi + H+ + AICAR in the cytosol. 1-(5'-Phosphoribosyl)-5-amino-4-imidazolecarboxamide:pyrophosphate phosphoribosyltransferase (EC 2.4.2.7), encoded by CM170637_1_974.
- PPi + H+ + AICAR <=> PRPP + C04051 in the cytosol. adenine phosphoribosyltransferase (EC 2.4.2.7), encoded by CM170637_1_974.

Subsystem: adenine and adenosine salvage II